S1SBMLmodel (Ilchaffurin/Cobrapy_analysis_internship): Glycolysis/gluconeogenesis
Organism: Homo sapiens
9 reactions and 13 genes.

1. PGI alpha-D-Glucose 6-phosphate --> beta-D-Fructose 6-phosphate, EC 5.3.1.9
   D-Glucose 6-phosphate <-> D-Fructose 6-phosphate  (cytosol)
   Genes: GPI

2. FBA beta-D-Fructose 1,6-bisphosphate --> Glycerone phosphate + D-Glyceraldehyde 3-phosphate, EC 4.1.2.13
   D-Fructose 1,6-bisphosphate <-> Glycerone phosphate + D-Glyceraldehyde 3-phosphate  (cytosol)
   Genes: ALDOA or ALDOC

3. TPI D-Glyceraldehyde 3-phosphate --> Glycerone phosphate, EC 5.3.1.1
   Glycerone phosphate <-> D-Glyceraldehyde 3-phosphate  (cytosol)
   Genes: TPI1

4. GAPD D-Glyceraldehyde 3-phosphate + Orthophosphate + NAD+ --> 3-Phospho-D-glyceroyl phosphate + NADH + H+, EC 1.2.1.12
   Orthophosphate + NAD + D-Glyceraldehyde 3-phosphate <-> H + NADH + 3-Phospho-D-glyceroyl phosphate  (cytosol)
   Genes: GAPDH

5. PGK ATP + 3-Phospho-D-glycerate --> ADP + 3-Phospho-D-glyceroyl phosphate, EC 2.7.2.3
   ATP + 3-Phospho-D-glycerate <-> ADP + 3-Phospho-D-glyceroyl phosphate  (cytosol)
   Genes: PGK1

6. PGM 2-Phospho-D-glycerate --> 3-Phospho-D-glycerate, EC 5.4.2.1
   2-Phospho-D-glycerate <-> 3-Phospho-D-glycerate  (cytosol)
   Genes: PGAM1 or PGAM2

7. ENO 2-Phospho-D-glycerate --> Phosphoenolpyruvate + H2O, EC 4.2.1.11
   2-Phospho-D-glycerate <-> H2O + Phosphoenolpyruvate  (cytosol)
   Genes: ENO1 or ENO2 or ENO3

8. PYK ADP + Phosphoenolpyruvate --> ATP + Pyruvate, EC 2.7.1.40
   Phosphoenolpyruvate + ADP + H -> ATP + Pyruvate  (cytosol)
   Genes: PKM

9. LDH L (S)-Lactate + NAD+ --> Pyruvate + NADH + H+, EC 1.1.1.27
   NAD + (S)-Lactate <-> Pyruvate + NADH + H  (cytosol)
   Genes: LDHB